SRR22360833_bin.26 (ParkinsonLab/Chicken_microbiome): Folate biosynthesis
Organism: an organism or community that the file does not name
5 reactions.
The model file names no subsystems; reactions are grouped by the subsystem or pathway that their identifiers have in BiGG, VMH, KEGG or MetaCyc, so a group may be only a fragment of its pathway.

- ATP + L-Glutamate + Dihydropteroate => H+ + ADP + Phosphate + Dihydrofolate in the cytosol. 7,8-dihydropteroate:L-glutamate ligase (ADP-forming) (EC 6.3.2.12), no gene assigned.
- Phosphate + Dihydroneopterin <=> H2O + Dihydroneopterin phosphate in the cytosol. Dihydroneopterin monophosphate dephosphorylase (EC 3.6.1.-), no gene assigned.
- H2O + 7,8-Dihydroneopterin 3'-triphosphate => H+ + PPi + Dihydroneopterin phosphate in the cytosol. Dihydroneopterin triphosphate pyrophosphatase (EC 3.6.1.-, 3.6.1.67), no gene assigned.
- NH3 + Chorismate <=> H2O + ADC in the cytosol. PABB, no gene assigned.
- ADC => H+ + Pyruvate + ABEE in the cytosol. 4-amino-4-deoxychorismate pyruvate-lyase (EC 4.1.3.38), no gene assigned.